One subsystem of filtered-Reactions.tbl (DriesClose/Validation-PaRMMoSaHN), a genome-scale metabolic model of an organism or community that the file does not name: 4 reactions and 5 genes.

reaction | equation | compartment | EC | gene rule | PMID
5-phosphoribosylamine:diphosphate phospho-alpha-D-ribosyltransferase (glutamate-amidating) | H2O + L-Glutamine + PRPP -> PPi + H+ + L-Glutamate + 5-Phosphoribosylamine | cytosol | 2.4.2.14 | KDHFCO_05105 | -
5-Phospho-D-ribosylamine:glycine ligase (ADP-forming) | ATP + Glycine + 5-Phosphoribosylamine -> Phosphate + H+ + ADP + GAR | cytosol | 6.3.4.13, 6.3.1.3 | KDHFCO_05235 | -
5'-Phosphoribosylformylglycinamide:L-glutamine amido-ligase (ADP-forming) | H2O + ATP + L-Glutamine + N-Formyl-GAR -> Phosphate + H+ + ADP + L-Glutamate + 5'-Phosphoribosylformylglycinamidine | cytosol | 6.3.5.3 | KDHFCO_05095 and KDHFCO_05100 | -
2-(Formamido)-N1-(5-phosphoribosyl)acetamidine cyclo-ligase (ADP-forming) | ATP + 5'-Phosphoribosylformylglycinamidine -> Phosphate + H+ + ADP + AIR | cytosol | 6.3.3.1 | KDHFCO_05165 | -

Genes: KDHFCO_05105, KDHFCO_05235, KDHFCO_05165, KDHFCO_05095, KDHFCO_05100

Subsystem: 5-aminoimidazole ribonucleotide biosynthesis II